A KEGG organism pathway
Organism: Acinetobacter sp. 2019-01-05 (Prokaryotes > Bacteria > other Gammaproteobacteria > Acinetobacter)
Derived from the reference map by orthology, which does not show that the pathway is active here.
Only part of this genome's gene assignments is listed here.

Reaction sequence 1 (genes listed for only part of it):
(1) 3-Methyl-2-oxobutanoic acid => 2-Dehydropantoate. 5,10-Methylenetetrahydrofolate + 3-Methyl-2-oxobutanoic acid + H2O <=> Tetrahydrofolate + 2-Dehydropantoate (R01226, EC 2.1.2.11). Catalysed by 3-methyl-2-oxobutanoate hydroxymethyltransferase: panB (SC192_15440).
(2) 2-Dehydropantoate <=> (R)-Pantoate. Reaction R02472.
(3) New starting compound: Spermine => 3-Aminopropanal. Reaction R09076.
(4) 3-Aminopropanal => beta-Alanine. 3-Aminopropanal + NAD+ + H2O <=> beta-Alanine + NADH + H+ (R00904, EC 1.2.1.3). Catalysed by aldehyde dehydrogenase (NAD+): SC192_13070.
(5) (R)-Pantoate + beta-Alanine => Pantothenate. ATP + (R)-Pantoate + beta-Alanine <=> AMP + Diphosphate + Pantothenate (R02473, EC 6.3.2.1). Catalysed by pantoate--beta-alanine ligase: panC (SC192_15435).

Further reactions:
* Pantetheine 4'-phosphate <=> Dephospho-CoA. ATP + Pantetheine 4'-phosphate <=> Diphosphate + Dephospho-CoA (R03035, EC 2.7.7.3). Catalysed by pantetheine-phosphate adenylyltransferase: coaD (SC192_14320).
* Pantetheine 4'-phosphate <=> Dephospho-CoA. Dephospho-CoA + H2O <=> Pantetheine 4'-phosphate + AMP (R03036, EC 3.6.1.9). Catalysed by nucleoside triphosphate diphosphatase: mazG (SC192_15460).
* Pyruvate => (S)-2-Acetolactate. (S)-2-Acetolactate + CO2 <=> 2 Pyruvate (R00226, EC 2.2.1.6). Catalysed by acetolactate synthase I/III small subunit: ilvN (SC192_15660).
* (S)-2-Acetolactate => (R)-2,3-Dihydroxy-3-methylbutanoate. (R)-2,3-Dihydroxy-3-methylbutanoate + NADP+ <=> (S)-2-Acetolactate + NADPH + H+ (R04439, EC 1.1.1.86). Catalysed by ketol-acid reductoisomerase: ilvC (SC192_15655).
* (R)-2,3-Dihydroxy-3-methylbutanoate => 3-Methyl-2-oxobutanoic acid. (R)-2,3-Dihydroxy-3-methylbutanoate <=> 3-Methyl-2-oxobutanoic acid + H2O (R04441, EC 4.2.1.9). Catalysed by dihydroxy-acid dehydratase: ilvD (SC192_00135).

Name of this pathway: Pantothenate and CoA biosynthesis - Acinetobacter sp. 2019-01-05
KEGG pathway aczq00770
Class: Metabolism > Metabolism of cofactors and vitamins

Modules complete in this genome:
* Coenzyme A biosynthesis, pantothenate => CoA (M00120)
